One subsystem of AGORA2 Enterococcus faecium VRE 110, a genome-scale metabolic model of Enterococcus faecium VRE 110, version 2.01: 3 reactions and 2 genes.

1. lacaldehyde reductase (S-propane-1,2-diol forming), EC 1.1.1.77
   H+ + (S)-lactaldehyde + NADH <-> (S)-propane-1,2-diol + NAD+  (cytosol)
   Genes: SM7_RS09690

2. tartronate semialdehyde reductase irreversible
   2-Hydroxy-3-oxopropanoate + H+ + NADH -> D-glycerate + NAD+  (cytosol)
   Genes: SM7_RS08140

3. tartronate semialdehyde reductase, NADP, EC 1.1.1.60
   2-Hydroxy-3-oxopropanoate + H+ + NADPH <-> D-glycerate + NADP+  (cytosol)
   Genes: SM7_RS08140

Genes: SM7_RS09690, SM7_RS08140

Subsystem: Glyoxylate and dicarboxylate metabolism